AGORA2 Enterococcus faecalis SF24396: Folate metabolism
Organism: Enterococcus faecalis SF24396
22 reactions and 15 genes.

1. 4-amino-4-deoxychorismate synthase, EC 2.6.1.85
   chorismate + L-glutamine -> 4-amino-4-deoxychorismate + L-glutamate  (cytosol)
   MetaNetX MNXR30623

2. 4-aminobenzoate synthase, EC 4.1.3.38
   4-amino-4-deoxychorismate -> 4-Aminobenzoate + H+ + Pyruvate  (cytosol)
   MetaNetX MNXR467

3. dihydropteroate synthase, EC 2.5.1.15
   2-Amino-4-hydroxy-6-hydroxymethyl-7,8-dihydropteridine + 4-Aminobenzoate -> Dihydropteroate + H2O  (cytosol)
   Genes: UMO_RS16795
   MetaNetX MNXR1587

4. dihydrofolate synthase, EC 6.3.2.12
   ATP + Dihydropteroate + L-glutamate -> ADP + 7,8-Dihydrofolate + H+ + phosphate  (cytosol)
   Genes: 1158665.3.2399_11_19.peg
   MetaNetX MNXR32670

5. dihydrofolate reductase, EC 1.5.1.3
   7,8-Dihydrofolate + NADP+ <-> Folate + NADPH  (cytosol)
   Genes: UMO_RS10265
   MetaNetX MNXR2269

6. Dihydrofolate Reductase, EC 1.5.1.3
   7,8-Dihydrofolate + H+ + NADPH <-> NADP+ + 5,6,7,8-Tetrahydrofolate  (cytosol)
   Genes: 1158665.3.1387_12.peg or 1158665.3.309_12.peg
   Rhea 15012; KEGG R00939; MetaNetX MNXR97401

7. TetrahydrofolateL-glutamate gamma-ligase (ADP-forming), EC 6.3.2.17
   ATP + L-glutamate + 5,6,7,8-Tetrahydrofolate -> ADP + H+ + phosphate + Tetrahydrofolyl-[Glu](2)  (cytosol)
   Genes: 1158665.3.2399_11_19.peg
   MetaNetX MNXR82872

8. Formate-Tetrahydrofolate Ligase, EC 6.3.2.17
   ATP + Formate + 5,6,7,8-Tetrahydrofolate -> 10-Formyltetrahydrofolate + ADP + phosphate  (cytosol)
   Genes: UMO_RS10985
   MetaNetX MNXR2319

9. Folylpolyglutamate Synthetase (10Fthf), EC 6.3.2.17
   10-Formyltetrahydrofolate + ATP + 4 L-glutamate -> 10-formyltetrahydrofolate-[Glu](5) + ADP + 3 H2O + H+ + phosphate  (cytosol)
   Genes: UMO_RS15390 and UMO_RS15390
   MetaNetX MNXR81305

10. Methenyltetrahydrofolate Cyclohydrolase, EC 3.5.4.9
   H2O + 5,10-Methenyltetrahydrofolate <-> 10-Formyltetrahydrofolate + H+  (cytosol)
   Genes: UMO_RS10985 or (UMO_RS07560 and UMO_RS07560)
   Rhea 23703; KEGG R01655; MetaNetX MNXR101748

11. dihydropteroate synthase, EC 2.5.1.15
   2-Amino-4-hydroxy-6-hydroxymethyl-7,8-dihydropteridine diphosphate + 4-Aminobenzoate -> Dihydropteroate + Diphosphate  (cytosol)
   Genes: 1158665.3.2680.peg
   MetaNetX MNXR69004

12. alkaline phosphatase (Dihydroneopterin), EC 3.1.3.1
   7,8-dihydroneopterin 3-triphosphate(4-) + 3 H2O -> Dihydroneopterin + 2 H+ + 3 phosphate  (cytosol)
   Genes: UMO_RS15510
   MetaNetX MNXR603

13. dihydroneopterin aldolase, EC 4.1.2.25
   Dihydroneopterin -> 2-Amino-4-hydroxy-6-hydroxymethyl-7,8-dihydropteridine + glycolaldehyde  (cytosol)
   Genes: 1158665.3.2684_7.peg
   MetaNetX MNXR1567

14. 2-amino-4-hydroxy-6-hydroxymethyldihydropteridine diphosphokinase, EC 2.7.6.3
   2-Amino-4-hydroxy-6-hydroxymethyl-7,8-dihydropteridine + ATP -> 2-Amino-4-hydroxy-6-hydroxymethyl-7,8-dihydropteridine diphosphate + AMP + H+  (cytosol)
   Genes: 1158665.3.2683.peg
   MetaNetX MNXR55638

15. Meso-diaminopimelate D-dehydrogenase, EC 1.4.1.16
   meso-2,6-Diaminoheptanedioate + H2O + NADP+ <-> H+ + L-2-Amino-6-oxopimelate + NADPH + Ammonium  (cytosol)
   Genes: 1158665.3.1312.peg
   MetaNetX MNXR93769

16. 5-Formethyltetrahydrofolate Cyclo-Ligase, EC 6.3.3.2
   5-formyltetrahydrofolate(2-) + ATP -> ADP + 5,10-Methenyltetrahydrofolate + phosphate  (cytosol)
   Genes: UMO_RS14970
   Rhea 10491; KEGG R02301; MetaNetX MNXR99668

17. Methylenetetrahydrofolate Dehydrogenase (NADP), EC 1.5.1.5
   5,10-Methylenetetrahydrofolate + NADP+ <-> 5,10-Methenyltetrahydrofolate + NADPH  (cytosol)
   Genes: UMO_RS07560 and UMO_RS07560
   Rhea 22815; KEGG R01220; MetaNetX MNXR101749

18. methylenetetrahydrofolate reductase NADPH2, EC 1.5.1.20
   5-Methyltetrahydrofolate + NADP+ <-> 2 H+ + 5,10-Methylenetetrahydrofolate + NADPH  (cytosol)
   MetaNetX MNXR3645

19. GTP 7, 8-8, 9-Dihydrolase, EC 3.5.4.16
   GTP + H2O -> Formamidopyrimidine nucleoside triphosphate  (cytosol)
   Genes: UMO_RS16805
   MetaNetX MNXR2834

20. Formamidopyrimidine Nucleoside Triphosphate 7, 8-8, 9-Dihydrolase, EC 3.5.4.16
   Formamidopyrimidine nucleoside triphosphate + H2O -> 2,5-Diaminopyrimidine nucleoside triphosphate + Formate + H+  (cytosol)
   Genes: UMO_RS16805
   MetaNetX MNXR85297

21. GTP 7, 8-8, 9-Dihydrolase, EC 3.5.4.16
   2,5-Diaminopyrimidine nucleoside triphosphate -> 2,5-Diamino-6-(5-triphosphoryl-3,4-trihydroxy-2-oxopentyl)- amino-4-oxopyrimidine  (cytosol)
   Genes: UMO_RS16805
   MetaNetX MNXR74388

22. 2-Amino-4-Hydroxy-6- (Erythro-1, 2, 3-Trihydroxypropyl) Dihydropteridine Triphosphate 7, 8-8, 9-Dihydrolase, EC 3.5.4.16
   7,8-dihydroneopterin 3-triphosphate(4-) + H2O -> 2,5-Diamino-6-(5-triphosphoryl-3,4-trihydroxy-2-oxopentyl)- amino-4-oxopyrimidine  (cytosol)
   Genes: UMO_RS16805
   MetaNetX MNXR74304

Genes: UMO_RS15510, 1158665.3.1312.peg, UMO_RS10265, 1158665.3.1387_12.peg, 1158665.3.309_12.peg, 1158665.3.2399_11_19.peg, 1158665.3.2684_7.peg, UMO_RS16795, 1158665.3.2680.peg, UMO_RS15390, UMO_RS14970, UMO_RS10985, 1158665.3.2683.peg, UMO_RS07560, UMO_RS16805